One subsystem of SRR9206346.asm1 (Gibbons-Lab/2021_microbiome_course_data), a genome-scale metabolic model of an organism or community that the file does not name: 5 reactions and 5 genes.
The model file names no subsystems; reactions are grouped by the subsystem or pathway that their identifiers have in BiGG, VMH, KEGG or MetaCyc, so a group may be only a fragment of its pathway.

- ATP + CoA + Hexadecanoate (n-C16:0) -> AMP + Palmitoyl-CoA (n-C16:0CoA) + Diphosphate in the cytosol. Fatty acid  CoA ligase  hexadecanoate (EC 6.2.1.3), encoded by k141_24_173 or k141_31_32 or k141_36_59 or k141_49_73 or k141_75_223. Rhea 30751, 30752; KEGG R01280; MetaNetX MNXR99153.
- ATP + CoA + Hexadecenoate (n-C16:1) -> AMP + Hexadecenoyl-CoA (n-C16:1CoA) + Diphosphate in the cytosol. Fatty acid  CoA ligase  hexadecenoate, encoded by k141_24_173 or k141_31_32 or k141_36_59 or k141_49_73 or k141_75_223. MetaNetX MNXR99156.
- ATP + CoA + Octadecanoate (n-C18:0) -> AMP + Diphosphate + Stearoyl-CoA (n-C18:0CoA) in the cytosol. Fatty acid  CoA ligase  octadecanoate (EC 6.2.1.3), encoded by k141_31_32 or k141_36_59 or k141_49_73 or k141_75_223. Rhea 33615, 33616; MetaNetX MNXR99164.
- ATP + CoA + Octadecenoate (n-C18:1) -> AMP + Octadecenoyl-CoA (n-C18:1CoA) + Diphosphate in the cytosol. Fatty acid  CoA ligase  octadecenoate, encoded by k141_24_173 or k141_31_32 or k141_36_59 or k141_49_73 or k141_75_223. MetaNetX MNXR99168.
- ATP + CoA + Octanoate (n-C8:0) -> AMP + Octanoyl-CoA (n-C8:0CoA) + Diphosphate in the cytosol. Fatty-acid--CoA ligase (octanoate) (EC 6.2.1.3), encoded by k141_36_59 or k141_49_73 or k141_75_223. Rhea 33631, 33632; MetaNetX MNXR99205.

Genes: k141_24_173, k141_31_32, k141_36_59, k141_49_73, k141_75_223

Subsystem: Fatty acid activation